Lysine degradation - Bifidobacterium adolescentis BBMN23
KEGG pathway bado00310
Organism: Bifidobacterium adolescentis BBMN23 (Prokaryotes > Bacteria > Actinomycetota > Bifidobacterium)
Projected from a reference pathway through KEGG orthologs, so not all of it need apply to this organism.
Only part of this genome's gene assignments is listed here.
Class: Metabolism > Amino acid metabolism

[Reactions]
* Enzyme N6-(dihydrolipoyl)lysine => Enzyme N6-(lipoyl)lysine. Enzyme N6-(dihydrolipoyl)lysine + NAD+ <=> Enzyme N6-(lipoyl)lysine + NADH + H+ (R07618, EC 1.8.1.4). Catalysed by dihydrolipoyl dehydrogenase: BBMN23_1084.
